1262914.0 (lanl/friendlyNets): Galactose metabolism
Organism: Phascolarctobacterium sp. CAG:207
3 reactions and 5 genes.
The model file names no subsystems; reactions are grouped by the subsystem or pathway that their identifiers have in BiGG, VMH, KEGG or MetaCyc, so a group may be only a fragment of its pathway.

- D-Tagatose 6-phosphate + ATP => D-Tagatose 1,6-biphosphate + ADP + H+ in the cytosol. ATP:D-tagatose-6-phosphate 1-phosphotransferase (EC 2.7.1.11, 2.7.1.144, 2.7.1.56), encoded by CDB45341.1.
- UDP-glucose <=> UDP-galactose in the cytosol. UDPglucose 4-epimerase (EC 5.1.3.2), encoded by CDB46616.1 or CDB46401.1 or CDB44871.1.
- UDP-galactose <=> UDP-D-galacto-1,4-furanose in the cytosol. UDP-D-galactopyranose furanomutase (EC 5.4.99.9), encoded by CDB46614.1.